Cardiolipin Biosynthesis CL(10:0/i-13:0/i-13:0/a-15:0) (SMP0180873, PW182565)

Organism: Homo sapiens
Category: Metabolic

Reactions among these elements
1. Dihydroxyacetone phosphate + NADH => Glycerol 3-phosphate + NAD; enzyme: Glycerol-3-phosphate dehydrogenase [NAD(+)], cytoplasmic (GPD1)
2. Decanoyl-CoA + Glycerol 3-phosphate => Coenzyme A + LysoPA(10:0/0:0); enzyme: Glycerol-3-phosphate acyltransferase (GPAM), glycerol-3-phosphate acyltransferase
3. LysoPA(10:0/0:0) + Isotridecanoyl-CoA => Coenzyme A + PA(10:0/i-13:0); enzyme: 1-Acyl-sn-glycerol-3-phosphate acyltransferase epsilon

Proteins
Glycerol-3-phosphate dehydrogenase [NAD(+)], cytoplasmic (GPD1, P21695); 1-Acyl-sn-glycerol-3-phosphate acyltransferase epsilon (AGPAT5, Q9NUQ2); Phosphatidate cytidylyltransferase 2 (CDS2, O95674); CDP-diacylglycerol--glycerol-3-phosphate 3-phosphatidyltransferase, mitochondrial (PGS1, Q32NB8); Phosphatidylglycerophosphatase and protein-tyrosine phosphatase 1 (PTPMT1, Q8WUK0); Cardiolipin synthase (CRLS1, Q9UJA2); Glycerol-3-phosphate acyltransferase

Genes in the diagram
GPAM

Metabolites
CDP-DG(i-13:0/a-15:0); Coenzyme A; Cytidine monophosphate; Cytidine triphosphate; Decanoyl-CoA; Dihydroxyacetone phosphate; Glycerol 3-phosphate; Hydrogen Ion; Isotridecanoyl-CoA; LysoPA(10:0/0:0); NAD; NADH; PA(10:0/i-13:0); PG(16:0/16:0); Phosphate; Pyrophosphate; Water

Summary
Cardiolipin (CL) is an important component of the inner mitochondrial membrane where it constitutes about 20% of the total lipid composition. It is essential for the optimal function of numerous enzymes that are involved in mitochondrial energy metabolism (Wikipedia). Cardiolipin biosynthesis occurs mainly in the mitochondria, but there also exists an alternative synthesis route for CDP-diacylglycerol that takes place in the endoplasmic reticulum. This second route may supplement this pathway. All membrane-localized enzymes are coloured dark green in the image. First, dihydroxyacetone phosphate (or glycerone phosphate) from glycolysis is used by the cytosolic enzyme glycerol-3-phosphate dehydrogenase [NAD(+)] to synthesize sn-glycerol 3-phosphate. Second, the mitochondrial outer membrane enzyme glycerol-3-phosphate acyltransferase esterifies an acyl-group to the sn-1 position of sn-glycerol 3-phosphate to form 1-acyl-sn-glycerol 3-phosphate (lysophosphatidic acid or LPA). Third, the enzyme 1-acyl-sn-glycerol-3-phosphate acyltransferase converts LPA into phosphatidic acid (PA or 1,2-diacyl-sn-glycerol 3-phosphate) by esterifying an acyl-group to the sn-2 position of the glycerol backbone. PA is then transferred to the inner mitochondrial membrane to continue cardiolipin synthesis. Fourth, magnesium-dependent phosphatidate cytidylyltransferase catalyzes the conversion of PA into CDP-diacylglycerol. Fifth, CDP-diacylglycerol--glycerol-3-phosphate 3-phosphatidyltransferase synthesizes phosphatidylglycerophosphate (PGP). Sixth, phosphatidylglycerophosphatase and protein-tyrosine phosphatase dephosphorylates PGP to form phosphatidylglycerol (PG). Last, cardiolipin synthase catalyzes the synthesis of cardiolipin by transferring a phosphatidyl group from a second CDP-diacylglycerol to PG. It requires a divalent metal cation cofactor.

References
PMID 16678169, PMID 21173190, PMID 22409430, PMID 18238778, PMID 16460752, PMID 24549054, PMID 7772607, PMID 14702039, PMID 17974005